NT5026 (franciscozorrilla/melanie_screen_GEMs): Sulfur metabolism
Organism: an organism or community that the file does not name
3 reactions and 1 gene.
The model file names no subsystems; reactions are grouped by the subsystem or pathway that their identifiers have in BiGG, VMH, KEGG or MetaCyc, so a group may be only a fragment of its pathway.

reaction | equation | compartment | EC | gene rule | PMID
APSR: Adenosine 5'-phosphosulfate reductase; | Adenosine 5'-phosphosulfate + Reduced thioredoxin -> AMP + 2 H+ + Sulfite + Oxidized thioredoxin | cytosol | 1.8.4.10 | - | -
FDMOtau: FMNH2 dependent monooxygenase | Reduced FMN + O2 + Taurine -> Aminoacetaldehyde + FMN + H+ + H2O + Sulfite | cytosol | - | - | -
ALDD31: Aminoacetaldehyde oxidation | Aminoacetaldehyde + H2O + Nicotinamide adenine dinucleotide -> Glycine + 2 H+ + Nicotinamide adenine dinucleotide - reduced | cytosol | - | NZ_CP022464_2_544 | -